output_orthofinder_from_ec042 (PaulineGHG/aucomana): peptidoglycan biosynthesis II (staphylococci)
Organism: an organism or community that the file does not name
5 reactions and 8 genes.

1. peptidoglycan synthetase (penicillin-binding protein 3)
   2 ditrans,octacis-undecaprenyldiphospho-N-acetyl-(N-acetylglucosaminyl)muramoyl-L-alanyl-γ-D-isoglutaminyl-L-lysyl-(glycyl)5-D-alanyl-D-alanine -> H+ + di-trans,octa-cis-undecaprenyl diphosphate + a peptidoglycan dimer (S. aureus)  (cytosol)
   Genes: (c0183) or (c0102)

2. penicillin-binding protein 4 [includes: D-alanyl-D-alanine carboxypeptidase; D-alanyl-D-alanine-endopeptidase]
   2 a peptidoglycan dimer (S. aureus) -> a peptidoglycan with D,D cross-link (S. aureus) + D-alanine  (cytosol)
   Genes: (c0924) or (c0722) or (c3939) or (c2538)

3. phospho-N-acetylmuramoyl-pentapeptide-transfera se
   UDP-N-acetyl-α-D-muramoyl-L-alanyl-γ-D-glutamyl-L-lysyl-D-alanyl-D-alanine + di-trans,octa-cis-undecaprenyl phosphate <-> undecaprenyl-diphospho-N-acetylmuramoyl-L-alanyl-γ-D-glutamyl-L-lysyl- D-alanyl-D-alanine + UMP  (cytosol)
   Genes: c0105

4. UDP-N-acetylglucosamine--N-acetylmuramyl-(penta pe ptide pyrophosphoryl-undecaprenol N-acetylglucosamine transferase
   undecaprenyl-diphospho-N-acetylmuramoyl-L-alanyl-γ-D-glutamyl-L-lysyl- D-alanyl-D-alanine + UDP-N-acetyl-α-D-glucosamine -> H+ + ditrans,octacis-undecaprenyldiphospho-N-acetyl-(N-acetyl-β-D-glucosaminyl)muramoyl-L-alanyl-γ-D-glutamyl-L-lysyl-D-alanyl-D-alanine + UDP  (cytosol)
   Genes: c0108

5. peptidoglycan synthetase (penicillin-binding protein 3)
   a peptidoglycan with (L-alanyl-γ-D-glutamyl-L-lysyl-D-alanyl-D-alanine) pentapeptide + ditrans,octacis-undecaprenyldiphospho-N-acetyl-(N-acetyl-β-D-glucosaminyl)muramoyl-L-alanyl-γ-D-glutamyl-L-lysyl-D-alanyl-D-alanine -> di-trans,octa-cis-undecaprenyl diphosphate + a peptidoglycan with (L-alanyl-γ-D-glutamyl-L-lysyl-D-alanyl-D-alanine) pentapeptide  (cytosol)
   Genes: (c0183) or (c0102)

Genes: c0924, c0722, c3939, c2538, c0183, c0102, c0105, c0108